bin_084 (David-Lee86/min-com-choc): CMP-3-deoxy-D-manno-octulosonate biosynthesis
Organism: an organism or community that the file does not name
5 reactions and 4 genes.

- D-ribulose 5-phosphate → aldehydo-D-arabinose 5-phosphate in the cytosol. D-Arabinose-5-phosphate ketol-isomerase, no gene assigned.
- aldehydo-D-arabinose 5-phosphate ⇌ D-arabinofuranose 5-phosphate in the cytosol. RXN-16804, no gene assigned.
- D-arabinofuranose 5-phosphate + H2O + phosphoenolpyruvate → 3-deoxy-D-manno-octulosonate 8-phosphate + phosphate in the cytosol. 2-Dehydro-3-deoxy-D-octonate-8-phosphate, encoded by (bin_084_contig1_147094_147414_-) or (bin_084_contig1_147429_147680_-) or (bin_084_contig1_146828_147097_-).
- 3-deoxy-D-manno-octulosonate 8-phosphate + H2O → 3-deoxy-α-D-manno-2-octulosonate + phosphate in the cytosol. 3-Deoxy-D-manno-octulosonate-8-phosphate 8-phosphohydrolase, no gene assigned.
- 3-deoxy-α-D-manno-2-octulosonate + CTP → CMP-3-deoxy-β-D-manno-octulosonate + diphosphate in the cytosol. CTP:3-deoxy-D-manno-octulosonate cytidylyltransferase, encoded by bin_084_contig1_441936_442691_-.

Genes: bin_084_contig1_147094_147414_-, bin_084_contig1_147429_147680_-, bin_084_contig1_146828_147097_-, bin_084_contig1_441936_442691_-